# De Novo Triacylglycerol Biosynthesis TG(21:0/a-21:0/i-18:0) (SMP0035628, PW036530)

Organism: Homo sapiens
Category: Metabolite Pathway / Metabolic

## Reactions
1. NADH + Dihydroxyacetone phosphate + Hydrogen Ion => NAD + Glycerol 3-phosphate; catalysed by Glycerol-3-phosphate dehydrogenase [NAD(+)], cytoplasmic (GPD1)
2. Heneicosanoyl-CoA + Glycerol 3-phosphate => Coenzyme A + LPA(21:0/0:0); catalysed by Glycerol-3-phosphate acyltransferase 1, mitochondrial (GPAM)
3. Anteisoheneicosanoyl-CoA + LPA(21:0/0:0) => Coenzyme A + PA(21:0/a-21:0); catalysed by 1-acyl-sn-glycerol-3-phosphate acyltransferase alpha (AGPAT1)
4. PA(21:0/a-21:0) + Water => DG(21:0/a-21:0/0:0) + Phosphate; catalysed by Phosphatidate phosphatase LPIN1 (LPIN1)
5. Isooctadecanoyl-CoA + DG(21:0/a-21:0/0:0) => Coenzyme A + TG(21:0/a-21:0/i-18:0); catalysed by Diacylglycerol O-acyltransferase 1 (DGAT1)

## Linked pathways
Glycolysis via Dihydroxyacetone phosphate

## Proteins
Glycerol-3-phosphate acyltransferase 1, mitochondrial (GPAM, Q9HCL2); Glycerol-3-phosphate dehydrogenase [NAD(+)], cytoplasmic (GPD1, P21695); 1-acyl-sn-glycerol-3-phosphate acyltransferase alpha (AGPAT1, Q99943); Diacylglycerol O-acyltransferase 1 (DGAT1, O75907); Phosphatidate phosphatase LPIN1 (LPIN1, Q14693)

## Metabolites
Anteisoheneicosanoyl-CoA; Coenzyme A; DG(21:0/a-21:0/0:0); Dihydroxyacetone phosphate; Glycerol 3-phosphate; Heneicosanoyl-CoA; Hydrogen Ion; Isooctadecanoyl-CoA; LPA(21:0/0:0); NAD; NADH; PA(21:0/a-21:0); Phosphate; TG(21:0/a-21:0/i-18:0); Water

## Description
A triglyceride (TG, triacylglycerol, TAG, or triacylglyceride) is an ester derived from glycerol and three fatty acids. Triglycerides are the main constituents of body fat in humans and other animals, as well as vegetable fat. They are also present in the blood to enable the bidirectional transference of adipose fat and blood glucose from the liver, and are a major component of human skin oils. (Wikipedia) De novo biosynthesis of triglycerides is also known as the phosphatidic acid pathway, and it is mainly associated with the liver and adipose tissue. All membrane-localized enzymes are coloured dark green in the image. First, dihydroxyacetone phosphate (or glycerone phosphate) from glycolysis is used by the cytosolic enzyme glycerol-3-phosphate dehydrogenase [NAD(+)] to synthesize sn-glycerol 3-phosphate. Second, the mitochondrial outer membrane enzyme glycerol-3-phosphate acyltransferase esterifies an acyl-group to the sn-1 position of sn-glycerol 3-phosphate to form 1-acyl-sn-glycerol 3-phosphate (lysophosphatidic acid or LPA). The next three steps are localized to the endoplasmic reticulum membrane. The enzyme 1-acyl-sn-glycerol-3-phosphate acyltransferase converts LPA into phosphatidic acid (1,2-diacyl-sn-glycerol 3-phosphate) by esterifying an acyl-group to the sn-2 position of the glycerol backbone. Next, magnesium-dependent phosphatidate phosphatase catalyzes the conversion of phosphatidic acid into diacylglycerol. Last, the enzyme diacylglycerol O-acyltransferase synthesizes triacylglycerol from diacylglycerol and a fatty acyl-CoA.

## References
PMID 18238778, PMID 21873652, PMID 16214399, PMID 8944226, PMID 24549054, PMID 7772607, PMID 14702039, PMID 17974005